agita_genomic (mishakula-group/Dechloromonas_agitata_GSM): Fructose and mannose metabolism
Organism: an organism or community that the file does not name
17 reactions and 9 genes.
The model file names no subsystems; reactions are grouped by the subsystem or pathway that their identifiers have in BiGG, VMH, KEGG or MetaCyc, so a group may be only a fragment of its pathway.

1. ATP:D-fructose 1-phosphotransferase (KHK), EC 2.7.1.3
   ATP-c0 + D-Fructose-c0 => ADP-c0 + D-fructose-1-phosphate-c0 + H+-c0  (cytosol)

2. D-Fructose 1-phosphate D-glyceraldehyde-3-phosphate-lyase (FBA2), EC 4.1.2.13, 4.1.2.7
   D-fructose-1-phosphate-c0 <=> Glycerone-phosphate-c0 + D-Glyceraldehyde-c0  (cytosol)
   Genes: NZ_KI912532_1_322008_323066

3. ATP:D-glyceraldehyde 3-phosphotransferase (TRIOK), EC 2.7.1.28
   ATP-c0 + D-Glyceraldehyde-c0 => ADP-c0 + Glyceraldehyde3-phosphate-c0 + H+-c0  (cytosol)

4. GDP-D-mannose:NAD+ 6-oxidoreductase (rxn00638_c0), EC 1.1.1.132
   GDP-mannose-c0 + H2O-c0 + 2 NAD-c0 <=> GDP-D-mannuronate + 3 H+-c0 + 2 NADH-c0  (cytosol)
   Genes: NZ_KI912532_1_3303492_3302176

5. D-Glucitol:NADP+ 1-oxidoreductase (rxn01310_c0), EC 1.1.1.21, 1.1.1.139
   NADP-c0 + Sorbitol-c0 <=> D-Glucose-c0 + H+-c0 + NADPH-c0  (cytosol)
   Genes: NZ_KI912532_1_2258826_2259962

6. L-Rhamnofuranose:NAD+ 1-oxidoreductase (rxn02770_c0), EC 1.1.1.173
   L-Rhamnofuranose + NAD-c0 <=> L-Rhamno-1,4-lactone + H+-c0 + NADH-c0  (cytosol)
   Genes: NZ_KI912532_1_225736_224972

7. L-rhamnose transport via proton symport (RMNt)
   H+-e0 [extracellular] + L-Rhamnose-e0 [extracellular] <=> H+-c0 [cytosol] + L-Rhamnose-c0 [cytosol]
   Genes: NZ_KI912532_1_3198102_3197194

8. L-fucose:NAD+ 1-oxidoreductase (rxn14044_c0), EC 1.1.1.173
   L-Fucose + NAD-c0 <=> L-Fucono-1,5-lactone + H+-c0 + NADH-c0  (cytosol)
   Genes: NZ_KI912532_1_225736_224972

9. GTP:alpha-D-mannose-1-phosphate guanylyltransferase (MAN1PT), EC 2.7.7.13
   GTP-c0 + D-Mannose1-phosphate-c0 => GDP-mannose-c0 + PPi-c0  (cytosol)
   Genes: NZ_KI912532_1_2814150_2812711

10. diphosphate:beta-D-fructose-6-phosphate 1-phosphotransferase (rxn15298_c0), EC 2.7.1.90
   beta-D-Fructose 6-phosphate-c0 + PPi-c0 => beta-D-Fructose 1,6-bisphosphate-c0 + H+-c0 + Phosphate-c0  (cytosol)
   Genes: NZ_KI912532_1_3550257_3549001

11. ATP:D-mannose 6-phosphotransferase (AM6PTh), EC 2.7.1.7
   ATP-c0 + D-Mannose-c0 => ADP-c0 + H+-c0 + D-mannose-6-phosphate-c0  (cytosol)
   Genes: NZ_KI912532_1_1518176_1517277 or NZ_KI912532_1_839601_840488

12. D-mannose-6-phosphate aldose-ketose-isomerase (rxn15270_c0), EC 5.3.1.8
   D-mannose-6-phosphate-c0 <=> beta-D-Fructose 6-phosphate-c0  (cytosol)
   Genes: NZ_KI912532_1_2814150_2812711

13. ITP:D-mannose 6-phosphotransferase (r0360), EC 2.7.1.1, 2.7.1.2
   ITP-c0 + D-Mannose-c0 => H+-c0 + IDP-c0 + D-mannose-6-phosphate-c0  (cytosol)
   Genes: NZ_KI912532_1_1518176_1517277

14. dATP:D-mannose 6-phosphotransferase (r0361), EC 2.7.1.1, 2.7.1.2
   dATP-c0 + D-Mannose-c0 => dADP-c0 + H+-c0 + D-mannose-6-phosphate-c0  (cytosol)
   Genes: NZ_KI912532_1_1518176_1517277

15. ATP:D-fructose 6-phosphotransferase (rxn15081_c0), EC 2.7.1.4
   ATP-c0 + D-Fructose-c0 => ADP-c0 + beta-D-Fructose 6-phosphate-c0 + H+-c0  (cytosol)
   Genes: NZ_KI912532_1_1518176_1517277 or NZ_KI912532_1_839601_840488

16. ATP:D-mannose 6-phosphotransferase (rxn15173_c0), EC 2.7.1.1, 2.7.1.2
   ATP-c0 + ALPHA-D-MANNOSE => ADP-c0 + H+-c0 + D-mannose-6-phosphate-c0  (cytosol)
   Genes: NZ_KI912532_1_1518176_1517277

17. ATP:D-mannose 6-phosphotransferase (rxn15174_c0), EC 2.7.1.1, 2.7.1.2
   ATP-c0 + beta-D-Mannose => ADP-c0 + H+-c0 + D-mannose-6-phosphate-c0  (cytosol)
   Genes: NZ_KI912532_1_1518176_1517277